Cardiolipin Biosynthesis CL(11:0/16:0/i-18:0/22:0) (SMP0184835, PW186527)

Organism: Homo sapiens
Category: Metabolite Pathway / Metabolic

Summary
Cardiolipin (CL) is an important component of the inner mitochondrial membrane where it constitutes about 20% of the total lipid composition. It is essential for the optimal function of numerous enzymes that are involved in mitochondrial energy metabolism (Wikipedia). Cardiolipin biosynthesis occurs mainly in the mitochondria, but there also exists an alternative synthesis route for CDP-diacylglycerol that takes place in the endoplasmic reticulum. This second route may supplement this pathway. All membrane-localized enzymes are coloured dark green in the image. First, dihydroxyacetone phosphate (or glycerone phosphate) from glycolysis is used by the cytosolic enzyme glycerol-3-phosphate dehydrogenase [NAD(+)] to synthesize sn-glycerol 3-phosphate. Second, the mitochondrial outer membrane enzyme glycerol-3-phosphate acyltransferase esterifies an acyl-group to the sn-1 position of sn-glycerol 3-phosphate to form 1-acyl-sn-glycerol 3-phosphate (lysophosphatidic acid or LPA). Third, the enzyme 1-acyl-sn-glycerol-3-phosphate acyltransferase converts LPA into phosphatidic acid (PA or 1,2-diacyl-sn-glycerol 3-phosphate) by esterifying an acyl-group to the sn-2 position of the glycerol backbone. PA is then transferred to the inner mitochondrial membrane to continue cardiolipin synthesis. Fourth, magnesium-dependent phosphatidate cytidylyltransferase catalyzes the conversion of PA into CDP-diacylglycerol. Fifth, CDP-diacylglycerol--glycerol-3-phosphate 3-phosphatidyltransferase synthesizes phosphatidylglycerophosphate (PGP). Sixth, phosphatidylglycerophosphatase and protein-tyrosine phosphatase dephosphorylates PGP to form phosphatidylglycerol (PG). Last, cardiolipin synthase catalyzes the synthesis of cardiolipin by transferring a phosphatidyl group from a second CDP-diacylglycerol to PG. It requires a divalent metal cation cofactor.

References
PMID 16678169, PMID 21173190, PMID 22409430, PMID 18238778, PMID 16460752, PMID 24549054, PMID 7772607, PMID 14702039, PMID 17974005